AGORA2 Staphylococcus aureus M1223: Citric acid cycle
Organism: Staphylococcus aureus M1223
21 reactions and 21 genes.

- Citrate <=> cis-Aconitate + Water in the cytosol. aconitase (half-reaction A, Citrate hydro-lyase) (EC 4.2.1.3), encoded by WWA_RS13670 and unknown gene.
- cis-Aconitate + Water <=> Isocitrate in the cytosol. aconitase (half-reaction B, Isocitrate hydro-lyase) (EC 4.2.1.3), encoded by unknown gene and WWA_RS13670.
- Isocitrate + Nicotinamide adenine dinucleotide => 2-Oxoglutarate + Carbon dioxide + Nicotinamide adenine dinucleotide - reduced in the cytosol. isocitrate dehydrogenase NAD irreversible, no gene assigned.
- Carbon dioxide + Reduced ferredoxin + Succinyl-CoA <=> 2-Oxoglutarate + Coenzyme A + Oxidized ferredoxin + proton in the cytosol. 2-oxoglutarate synthase (rev) (EC 1.2.7.3), encoded by 1169268.3.1828_14.peg.
- 2-Oxoglutarate + proton + Thiamine diphosphate => 3-Carboxy-1-hydroxypropyl-ThPP + Carbon dioxide in the cytosol. 2-oxoglutarate dehydrogenase (EC 1.2.4.2), encoded by 1169268.3.1973_12.peg or 1169268.3.1974_11.peg.
- 3-Carboxy-1-hydroxypropyl-ThPP + lipoamide <=> S-Succinyldihydrolipoamide + Thiamine diphosphate in the cytosol. 3-Carboxy-1-hydroxypropyl-ThPP:lipoamide (EC 1.2.4.2), encoded by 1169268.3.1973_12.peg or 1169268.3.1974_11.peg.
- Isocitrate + Nicotinamide adenine dinucleotide phosphate => 2-Oxoglutarate + Carbon dioxide + Nicotinamide adenine dinucleotide phosphate - reduced in the cytosol. Isocitrate Dehydrogenase (NADP) (EC 1.1.1.42), encoded by 1169268.3.2308_7.peg.
- Citrate + Coenzyme A + proton <=> Acetyl-CoA + Water + Oxaloacetate in the cytosol. Oxaloacetate synthase, reversible (EC 2.3.3.1, 2.3.3.3, 4.1.3.7), encoded by 1169268.3.2309.peg.
- L-malate + Nicotinamide adenine dinucleotide <=> proton + Nicotinamide adenine dinucleotide - reduced + Oxaloacetate in the cytosol. Malate Dehydrogenase (EC 1.1.1.299, 1.1.1.37), encoded by 1169268.3.435_38.peg or 1169268.3.768_38.peg.
- ATP + Oxaloacetate => ADP + Carbon dioxide + Phosphoenolpyruvate in the cytosol. phosphoenolpyruvate carboxykinase (EC 4.1.1.49), encoded by 1169268.3.2405_20.peg.
- Flavin adenine dinucleotide reduced + Ubiquinone-8 <=> Flavin adenine dinucleotide oxidized + Ubiquinol-8 in the cytosol. succinate dehyrdogenase (EC 1.3.99.1), encoded by (WWA_RS12535 and WWA_RS12540) or WWA_RS12530.
- Fumarate + Ubiquinol-8 => Ubiquinone-8 + Succinate in the cytosol. fumarate reductase (EC 1.3.99.1), no gene assigned.
- Flavin adenine dinucleotide oxidized + Succinate <=> Flavin adenine dinucleotide reduced + Fumarate in the cytosol. succinate dehydrogenase (EC 1.3.5.2), encoded by WWA_RS12535 and WWA_RS12540 and WWA_RS12530.
- Fumarate + Water <=> L-malate in the cytosol. Fumarase (EC 4.2.1.2), encoded by 1169268.3.2467_36.peg.
- Flavin adenine dinucleotide oxidized + L-malate => Flavin adenine dinucleotide reduced + Oxaloacetate in the cytosol. (S)-Malate:FAD oxidoreductase, irreversible, encoded by WWA_RS06410 or WWA_RS05230.
- L-malate + Ubiquinone-8 => Oxaloacetate + Ubiquinol-8 in the cytosol. Malate dehydrogenase (ubiquinone 8 as acceptor) (EC 1.1.5.4), encoded by 1169268.3.202_40.peg.
- L-malate + Menaquinone 8 => Menaquinol 8 + Oxaloacetate in the cytosol. Malate dehydrogenase (menaquinone 8 as acceptor) (EC 1.1.5.4), encoded by 1169268.3.202_40.peg.
- Ubiquinone-8 + Succinate => Fumarate + Ubiquinol-8 in the cytosol. succinate dehydrogenase (irreversible) (EC 1.3.5.2), encoded by 1169268.3.1682_32.peg or 1169268.3.1683_27.peg or 1169268.3.1684_28.peg.
- Menaquinone 8 + Succinate => Fumarate + Menaquinol 8 in the cytosol. succinate dehydrogenase (irreversible) (menaquinone8), encoded by 1169268.3.1682_32.peg or 1169268.3.1683_27.peg or 1169268.3.1684_28.peg.
- ATP + Coenzyme A + Succinate <=> ADP + hydrogenphosphate + Succinyl-CoA in the cytosol. succinyl-CoA synthetase (ADP-forming) (EC 6.2.1.5), encoded by 1169268.3.1781_21.peg or 1169268.3.1782_20.peg.
- dihydrolipoamide + Succinyl-CoA => S-Succinyldihydrolipoamide + Coenzyme A in the cytosol. succinyl-CoA:enzyme N6-(dihydrolipoyl)lysine S-succinyltransferase, irreversible, encoded by 1169268.3.1973_12.peg or 1169268.3.1974_11.peg.